16bestgem Ectocarpus sp6 SP: aerobic respiration II (cytochrome c) (yeast)
Organism: Ectocarpus
4 reactions and 51 genes.

1. ubiquinol-cytochrome-c reductase (1.10.2.2-RXN)
   a ubiquinol [cytosol] + 2 an oxidized c-type cytochrome [extracellular] => 2 H+ [extracellular] + a ubiquinone [cytosol] + 2 a reduced c-type cytochrome [extracellular]
   Genes: (Ecto_sp6_S_contig63_15253_1) or (Ecto_sp6_S_contig37_10719_1) or (Ecto_sp6_S_contig7_16180_1) or (Ecto_sp6_S_contig16_4495_1) or (Ecto_sp6_S_contig37_10715_1) or (Ecto_sp6_S_contig65_15387_1) or (Ecto_sp6_S_contig44_12357_1 and Ecto_sp6_S_contig44_12356_1) or (Ecto_sp6_S_contig323_9819_1) or (Ecto_sp6_S_contig46_12592_1)

2. cytochrome-c oxidase (CYTOCHROME-C-OXIDASE-RXN)
   8 H+ [cytosol] + dioxygen [cytosol] + 4 a reduced c-type cytochrome [extracellular] => 4 H+ [extracellular] + 2 H2O [cytosol] + 4 an oxidized c-type cytochrome [extracellular]
   Genes: (Ecto_sp6_S_contig7_16129_1) or (Ecto_sp6_S_contig49_13058_1) or (Ecto_sp6_S_contig29_8665_1) or (Ecto_sp6_S_contig323_9814_1) or (Ecto_sp6_S_contig323_9818_1) or (Ecto_sp6_S_contig328_9842_1) or (Ecto_sp6_S_contig61_15013_1) or (Ecto_sp6_S_contig323_9814_1 and Ecto_sp6_S_contig328_9842_1)

3. NADH dehydrogenase (ubiquinone-8 ) (RXN0-5330)
   a ubiquinone + NADH + H+ => a ubiquinol + NAD+  (cytosol)
   Genes: (Ecto_sp6_S_contig51_13545_1) or (Ecto_sp6_S_contig328_9836_1 and Ecto_sp6_S_contig323_9813_1) or (Ecto_sp6_S_contig27_8144_1) or (Ecto_sp6_S_contig38_10933_1) or (Ecto_sp6_S_contig21_6575_1) or (Ecto_sp6_S_contig75_16633_1) or (Ecto_sp6_S_contig35_10482_1) or (Ecto_sp6_S_contig40_11714_1) or (Ecto_sp6_S_contig2_5982_1) or (Ecto_sp6_S_contig61_14935_1) or (Ecto_sp6_S_contig2_5789_1) or (Ecto_sp6_S_contig34_10163_1) or (Ecto_sp6_S_contig8_16985_1) or (Ecto_sp6_S_contig41_11965_1) or (Ecto_sp6_S_contig61_14935_1 and Ecto_sp6_S_contig2_5789_1 and Ecto_sp6_S_contig41_11965_1) or (Ecto_sp6_S_contig42_12146_1) or (Ecto_sp6_S_contig323_9820_1) or (Ecto_sp6_S_contig20_6103_1) or (Ecto_sp6_S_contig328_9838_1) or (Ecto_sp6_S_contig328_9839_1 and Ecto_sp6_S_contig2_6084_1) or (Ecto_sp6_S_contig52_13695_1) or (Ecto_sp6_S_contig28_8480_1) or (Ecto_sp6_S_contig62_15070_1) or (Ecto_sp6_S_contig24_7415_1) or (Ecto_sp6_S_contig31_9463_1 and Ecto_sp6_S_contig31_9462_1) or (Ecto_sp6_S_contig328_9839_1) or (Ecto_sp6_S_contig17_4793_1) or (Ecto_sp6_S_contig7_16145_1)

4. succinate dehydrogenase (irreversible) (SUCCINATE-DEHYDROGENASE-UBIQUINONE-RXN)
   a ubiquinone + succinate => a ubiquinol + fumarate  (cytosol)
   Genes: (Ecto_sp6_S_contig11_1223_1) or (Ecto_sp6_S_contig37_10780_1) or (Ecto_sp6_S_contig40_11707_1) or (Ecto_sp6_S_contig6_14709_1) or (Ecto_sp6_S_contig81_17373_1)